AGORA2 Acinetobacter baumannii AB 909 05: Biotin metabolism
Organism: Acinetobacter baumannii AB 909 05
15 reactions and 7 genes.

1. 8-amino-7-oxononanoate synthase, EC 2.3.1.47
   L-alanine + H+ + Pimeloyl-CoA ⇌ 8-Amino-7-oxononanoate + CO2 + CoA  (cytosol)

2. adenosylmethionine-8-amino-7-oxononanoate transaminase, EC 2.6.1.62
   8-Amino-7-oxononanoate + S-Adenosyl-L-methionine ⇌ S-Adenosyl-4-methylthio-2-oxobutanoate + 7,8-Diaminononanoate  (cytosol)
   Genes: 1221271.3.1845.peg

3. dethiobiotin synthase, EC 6.3.3.3
   ATP + CO2 + 7,8-Diaminononanoate → ADP + Dethiobiotin + 3 H+ + phosphate  (cytosol)
   Genes: 1221271.3.1842.peg

4. Biotin synthase, EC 2.8.1.6
   S-Adenosyl-L-methionine + Dethiobiotin + Sulfur → Biotin + 5-Deoxyadenosine + H+ + L-methionine  (cytosol)
   Genes: 1221271.3.2109.peg

5. biotin-carboxyl-carrier-protein:carbon-dioxide ligase (ADP-forming)
   Holocarboxylase (biotin covalent bound to Lys residue of apoC) + ATP + Bicarbonate → ADP + Carboxybiotin-carboxyl-carrier protein + H+ + phosphate  (cytosol)
   Genes: (B767_RS0110595 or B767_RS0107170) and unknown genes and (B767_RS0107165 or B767_RS0110595)

6. Malonyl-CoA methyltransferase BioC, EC 2.1.1.197
   S-Adenosyl-L-methionine + Malonyl-CoA → S-Adenosyl-L-homocysteine + Malonyl-CoA methyl ester  (cytosol)

7. Malonyl-CoA condensation catalyzed by FabH
   H+ + Malonyl-[acyl-carrier protein] + Malonyl-CoA methyl ester → 3-ketoglutaryl-ACP methyl ester + CO2 + CoA  (cytosol)

8. 3-ketoacyl-ACP-reductase (FabG)
   3-ketoglutaryl-ACP methyl ester + H+ + NADPH → 3-hydroxyglutaryl-ACP methyl ester + NADP+  (cytosol)

9. 3-hydroxyacyl-ACP-dehydratase (FabZ)
   3-hydroxyglutaryl-ACP methyl ester → Enoylglutaryl-ACP methyl ester + H2O  (cytosol)

10. Enoyl-ACP-reductase (FabI)
   Enoylglutaryl-ACP methyl ester + H+ + NADPH → Glutaryl-ACP methyl ester + NADP+  (cytosol)

11. Glutaryl-ACP condensation catalyzed by FabB or FabF
   Glutaryl-ACP methyl ester + H+ + Malonyl-[acyl-carrier protein] → 3-ketopimeloyl-ACP methyl ester + acyl carrier protein + CO2  (cytosol)

12. 3-ketoacyl-ACP-reductase (FabG)
   3-ketopimeloyl-ACP methyl ester + H+ + NADPH → 3-hydroxypimeloyl-ACP methyl ester + NADP+  (cytosol)

13. 3-hydroxyacyl-ACP-dehydratase (FabZ)
   3-hydroxypimeloyl-ACP methyl ester → Enoylpimeloyl-ACP methyl ester + H2O  (cytosol)

14. Enoyl-ACP-reductase (FabI)
   Enoylpimeloyl-ACP methyl ester + H+ + NADPH → NADP+ + Pimeloyl-ACP methyl ester  (cytosol)

15. Cleavage of ester from pimeloyl-ACP methyl ester (BioH), EC 3.1.1.85
   H2O + Pimeloyl-ACP methyl ester → H+ + methanol + Pimeloyl-ACP  (cytosol)
   Genes: 1221271.3.1846_6.peg

Genes: 1221271.3.1845.peg, B767_RS0110595, B767_RS0107170, B767_RS0107165, 1221271.3.2109.peg, 1221271.3.1842.peg, 1221271.3.1846_6.peg